iATCC19606 (hzauzqy/Exogenous-Nutrients): Lysine biosynthesis
Organism: an organism or community that the file does not name
14 reactions and 16 genes.

1. ATP:L-aspartate 4-phosphotransferase, EC 2.7.2.4
   ATP + L-Aspartate => 4-Phospho-L-aspartate + ADP  (cytoplasm)
   Genes: COBRAProtein141 [PROKKA_03367]

2. L-Aspartate-4-semialdehyde:NADP+ oxidoreductase (phosphorylating), EC 1.2.1.11
   NADPH + 4-Phospho-L-aspartate => Orthophosphate + NADP+ + L-Aspartate 4-semialdehyde  (cytoplasm)
   Genes: COBRAProtein444 [PROKKA_00700]

3. L-Homoserine:NAD+ oxidoreductase, EC 1.1.1.3
   NADH + L-Aspartate 4-semialdehyde + H+ => L-Homoserine + NAD+  (cytoplasm)
   Genes: COBRAProtein370 [PROKKA_02968] or COBRAProtein369 [PROKKA_00885]

4. L-Homoserine:NADP+ oxidoreductase, EC 1.1.1.3
   NADPH + L-Aspartate 4-semialdehyde + H+ => NADP+ + L-Homoserine  (cytoplasm)
   Genes: COBRAProtein370 [PROKKA_02968] or COBRAProtein369 [PROKKA_00885]

5. dihydrodipicolinate synthase, EC 4.2.1.52
   Pyruvate + L-Aspartate 4-semialdehyde => L-2,3-Dihydrodipicolinate  (cytoplasm)
   Genes: COBRAProtein821 [PROKKA_01318] or COBRAProtein822 [PROKKA_03653] or COBRAProtein819 [PROKKA_00176] or COBRAProtein820 [PROKKA_00908]

6. dihydrodipicolinate reductase, EC 1.3.1.26
   NADPH + L-2,3-Dihydrodipicolinate => NADP+ + 2,3,4,5-Tetrahydrodipicolinate  (cytoplasm)
   Genes: COBRAProtein823 [PROKKA_01340]

7. 2,3,4,5-tetrahydropyridine-2,6-carboxylate N- succinyltransferase, EC 2.3.1.117
   Succinyl-CoA + 2,3,4,5-Tetrahydrodipicolinate => N-Succinyl-2-amino-6-oxopimelate + CoA  (cytoplasm)
   Genes: COBRAProtein824 [PROKKA_02031]

8. succinyldiaminopimelate transaminase, EC 2.6.1.17
   L-Glutamate + N-Succinyl-2-amino-6-oxopimelate => N-Succinyl-LL-2,6-diaminoheptanedioate + 2-Oxoglutarate  (cytoplasm)
   Genes: COBRAProtein825 [PROKKA_03204]

9. N-Succinyl-LL-2,6-diaminoheptanedioate amidohydrolase, EC 3.5.1.18
   N-Succinyl-LL-2,6-diaminoheptanedioate + H2O => Succinate + LL-2,6-Diaminoheptanedioate  (cytoplasm)
   Genes: COBRAProtein476 [PROKKA_01664]

10. LL-2,6-Diaminoheptanedioate 2-epimerase, EC 5.1.1.7
   LL-2,6-Diaminoheptanedioate <=> meso-2,6-Diaminoheptanedioate  (cytoplasm)
   Genes: COBRAProtein477 [PROKKA_01970]

11. meso-2,6-diaminoheptanedioate carboxy-lyase (L-lysine-forming), EC 4.1.1.20
   meso-2,6-Diaminoheptanedioate => L-Lysine + CO2  (cytoplasm)
   Genes: COBRAProtein136 [PROKKA_01969]

12. UDP-N-acetylmuramoyl-L-alanyl-D-glutamate:(L)-meso-2,6-diaminoheptanedioate gamma-ligase (ADP-forming), EC 6.3.2.13
   UDP-N-acetylmuramoyl-L-alanyl-D-glutamate + ATP + meso-2,6-Diaminoheptanedioate => Orthophosphate + ADP + UDP-N-acetylmuramoyl-L-alanyl-D-gamma-glutamyl-meso-2,6-diaminopimelate  (cytoplasm)
   Genes: COBRAProtein483 [PROKKA_01443]

13. UDP-N-acetylmuramoyl-L-alanyl-D-glutamyl-meso-2,6-diaminoheptanedioate:D-alanyl-D-alanine ligase(ADP-forming), EC 6.3.2.10
   D-Alanyl-D-alanine + ATP + UDP-N-acetylmuramoyl-L-alanyl-D-gamma-glutamyl-meso-2,6-diaminopimelate => Orthophosphate + UDP-N-acetylmuramoyl-L-alanyl-D-glutamyl-6-carboxy-L-lysyl-D-alanyl-D-alanine + ADP  (cytoplasm)
   Genes: COBRAProtein621 [PROKKA_01444]

14. dihydrodipicolinate reductase, EC 1.3.1.26
   NADH + L-2,3-Dihydrodipicolinate => NAD+ + 2,3,4,5-Tetrahydrodipicolinate  (cytoplasm)
   Genes: COBRAProtein823 [PROKKA_01340]